One subsystem of Model Exported from COBRA Toolbox (emilpaulitz/PCM), a genome-scale metabolic model of Arabidopsis thaliana: 15 reactions and 10 genes.

reaction | equation | compartment | EC | gene rule | PMID
CDP-ME_kinase | Adenosine 5-triphosphate + 4-Cytidine_5-diphospho-2-C-methyl-D-erythritol + 0.583347 prot_O81014 => Adenosine 5-diphosphate + H+, proton + 2-Phospho-4-cytidine_5-diphospho-2-C-methyl-D-erythritol | chloroplast | 2.7.1.148 | CDPMEK [At2g26930] | -
1-deoxy-D-xylulose-5-phosphate_isomeroreductase (reversible) | NADPH + H+, proton + 1-Deoxy-D-xylulose_5-phosphate + 0.328056 prot_Q9XFS9 => NADP+ + 2-C-Methyl-D-erythritol_4-phosphate | chloroplast | 1.1.1.267 | DXR [At5g62790] | -
1-deoxy-D-xylulose-5-phosphate_isomeroreductase | NADP+ + 2-C-Methyl-D-erythritol_4-phosphate + 3.28056 prot_Q9XFS9 => NADPH + H+, proton + 1-Deoxy-D-xylulose_5-phosphate | chloroplast | 1.1.1.267 | DXR [At5g62790] | -
1-deoxy-D-xylulose-5-phosphate_synthase | Pyruvate + H+, proton + Glyceraldehyde 3-phosphate + 0.386536 prot_A0A1I9LTC7 => 1-Deoxy-D-xylulose_5-phosphate + CO2, carbon dioxide | chloroplast | 2.2.1.7 | DXPS1 [At3g21500] | -
1-deoxy-D-xylulose-5-phosphate_synthase | Pyruvate + H+, proton + Glyceraldehyde 3-phosphate + 40.2689 prot_Q38854 => 1-Deoxy-D-xylulose_5-phosphate + CO2, carbon dioxide | chloroplast | 2.2.1.7 | CLA1 [At4g15560] | -
(E)-4-hydroxy-3-methylbut-2-enyl-diphosphate synthase | H+, proton + 2 Reduced ferredoxin + 2-C-Methyl-D-erythritol 2 4-cyclodiphosphate + 0.617538 prot_F4K0E8 => H2O, water + 2 Oxidized ferredoxin + [PR0101] 1-Hydroxy-2-methyl-2-butenyl_4-diphosphate | chloroplast | 1.17.7.1 | HDS [At5g60600] | -
isopentenyl-diphosphate:ferredoxin oxidoreductase | 2 H+, proton + 2 Reduced ferredoxin + [PR0101] 1-Hydroxy-2-methyl-2-butenyl_4-diphosphate + 0.396254 prot_Q94B35 => H2O, water + [PR0101] Isopentenyl_diphosphate + 2 Oxidized ferredoxin | chloroplast | 1.17.7.4 | HDR [At4g34350] | -
isopentenyl-diphosphate Delta3-Delta2-isomerase | [PR0101] Isopentenyl_diphosphate + 0.000302926 prot_Q42553 => Dimethylallyl_diphosphate | chloroplast | 5.3.3.2 | IPP2 [At3g02780] | -
isopentenyl-diphosphate Delta3-Delta2-isomerase (reversible) | Dimethylallyl_diphosphate + 0.000302926 prot_Q42553 => [PR0101] Isopentenyl_diphosphate | chloroplast | 5.3.3.2 | IPP2 [At3g02780] | -
isopentenyl-diphosphate Delta3-Delta2-isomerase | [PR0101] Isopentenyl_diphosphate + 0.000308566 prot_Q38929 => Dimethylallyl_diphosphate | chloroplast | 5.3.3.2 | IPP1 [At5g16440] | -
isopentenyl-diphosphate Delta3-Delta2-isomerase (reversible) | Dimethylallyl_diphosphate + 0.000308566 prot_Q38929 => [PR0101] Isopentenyl_diphosphate | chloroplast | 5.3.3.2 | IPP1 [At5g16440] | -
dimethylallyl diphosphate:ferredoxin oxidoreductase | 2 H+, proton + 2 Reduced ferredoxin + [PR0101] 1-Hydroxy-2-methyl-2-butenyl_4-diphosphate + 3.96254 prot_Q94B35 => H2O, water + 2 Oxidized ferredoxin + Dimethylallyl_diphosphate | chloroplast | 1.17.7.4 | HDR [At4g34350] | -
2-C-methyl-D-erythritol 4-phosphate cytidylyltransferase | H+, proton + 2-C-Methyl-D-erythritol_4-phosphate + Cytidine triphosphate + 0.362575 prot_P69834 => Diphosphate, Pyrophosphate + 4-Cytidine_5-diphospho-2-C-methyl-D-erythritol | chloroplast | 2.7.7.60 | ISPD [At2g02500] | -
2-C-methyl-D-erythritol_4-phosphate_cytidylyltransferase (reversible) | Diphosphate, Pyrophosphate + 4-Cytidine_5-diphospho-2-C-methyl-D-erythritol + 0.362575 prot_P69834 => H+, proton + 2-C-Methyl-D-erythritol_4-phosphate + Cytidine triphosphate | chloroplast | 2.7.7.60 | ISPD [At2g02500] | -
2-Phospho-4-(cytidine 5'-diphospho)-2-C-methyl-D-erythritol CMP-lyase (cyclizing) | 2-Phospho-4-cytidine_5-diphospho-2-C-methyl-D-erythritol + 0.275689 prot_Q9CAK8 => 2-C-Methyl-D-erythritol 2 4-cyclodiphosphate + Cytidine 5-monophosphate | chloroplast | 4.6.1.12 | ISPF [At1g63970] | -

Genes: CDPMEK, DXR, DXPS1, CLA1, HDS, ISPD, IPP2, IPP1, ISPF, HDR

Subsystem: MetaCyc:methylerythritol phosphate pathway II